One subsystem of Lactobacillus senmaizukei DSM 21775 = NBRC 103853 (Tjmoutinho/Lactobacillus), a genome-scale metabolic model of Levilactobacillus senmaizukei DSM 21775 = NBRC 103853: 13 reactions and 11 genes.
The model file names no subsystems; reactions are grouped by the subsystem or pathway that their identifiers have in BiGG, VMH, KEGG or MetaCyc, so a group may be only a fragment of its pathway.

1. CDP-3,6-dideoxy-D-glucose 2-epimerase, EC 5.1.3.10
   CDPparatose ⇌ CDPtyvelose  (cytosol)
   Genes: 1423803_._4_._peg_._534

2. N-Acetyl-D-glucosamine 1-phosphate 1,6-phosphomutase, EC 5.4.2.3
   N-Acetyl-D-glucosamine 6-phosphate ⇌ N-Acetyl-D-glucosamine1-phosphate  (cytosol)
   Genes: 1423803_._4_._peg_._205

3. UTP:N-acetyl-alpha-D-glucosamine-1-phosphate uridylyltransferase, EC 2.7.7.23
   UTP + N-Acetyl-D-glucosamine1-phosphate ⇌ PPi + UDP-N-acetylglucosamine  (cytosol)
   Genes: 1423803_._4_._peg_._1930 and 1423803_._4_._peg_._1930

4. UDP-N-acetyl-D-glucosamine 2-epimerase, EC 3.2.1.183, 5.1.3.14
   H2O + UDP-N-acetylglucosamine → UDP + N-Acetyl-D-mannosamine  (cytosol)
   Genes: 1423803_._4_._peg_._534

5. UDP-N-acetyl-D-glucosamine 4-epimerase, EC 5.1.3.2, 5.1.3.7
   UDP-N-acetylglucosamine ⇌ UDP-N-acetyl-D-galactosamine  (cytosol)
   Genes: 1423803_._4_._peg_._38

6. UDP-N-acetyl-D-glucosamine 2-epimerase, EC 5.1.3.14
   UDP-N-acetylglucosamine ⇌ UDP-N-acetyl-D-mannosamine  (cytosol)
   Genes: 1423803_._4_._peg_._534

7. Phosphoenolpyruvate:UDP-N-acetyl-D-glucosamine 1-carboxyvinyl-transferase, EC 2.5.1.7
   UDP-N-acetylglucosamine + Phosphoenolpyruvate ⇌ Phosphate + UDP-N-acetylglucosamine enolpyruvate  (cytosol)
   Genes: 1423803_._4_._peg_._1326 or 1423803_._4_._peg_._1943

8. UDP-N-acetylmuramate:NADP+ oxidoreductase, EC 1.1.1.158, 1.3.1.98
   NADP + UDP-MurNAc ⇌ NADPH + H+ + UDP-N-acetylglucosamine enolpyruvate  (cytosol)
   Genes: 1423803_._4_._peg_._780

9. N-Acetyl-D-glucosamine-6-phosphate amidohydrolase, EC 3.5.1.25
   H2O + N-Acetyl-D-glucosamine 6-phosphate ⇌ Acetate + D-Glucosamine phosphate  (cytosol)
   Genes: 1423803_._4_._peg_._1681

10. D-glucosamine-6-phosphate aminohydrolase (ketol isomerizing), EC 3.5.99.6
   H2O + D-Glucosamine phosphate → NH3 + D-fructose-6-phosphate  (cytosol)
   Genes: 1423803_._4_._peg_._1911

11. D-Glucosamine 1-phosphate 1,6-phosphomutase, EC 5.4.2.10
   D-Glucosamine1-phosphate ⇌ D-Glucosamine phosphate  (cytosol)
   Genes: 1423803_._4_._peg_._1908

12. Acetyl-CoA:D-glucosamine-1-phosphate N-acetyltransferase, EC 2.3.1.157
   Acetyl-CoA + D-Glucosamine1-phosphate → CoA + H+ + N-Acetyl-D-glucosamine1-phosphate  (cytosol)
   Genes: 1423803_._4_._peg_._1930 and 1423803_._4_._peg_._1930

13. ATP:D-galacturonate 1-phosphotransferase, EC 2.7.1.44
   ATP + D-Galacturonate ⇌ ADP + H+ + D-Galacturonate 1-phosphate  (cytosol)
   Genes: 1423803_._4_._peg_._1430

Subsystem: Amino sugar and nucleotide sugar metabolism